Lipopolysaccharide biosynthesis in Escherichia coli O157 str NCCP15739
Subsystem of AGORA2 Escherichia coli O157 str NCCP15739, a genome-scale metabolic model of Escherichia coli O157 str NCCP15739, version 2.01. It holds 30 reactions and 22 genes.

1. 3-deoxy-D-manno-octulosonic-acid 8-phosphate synthease, reversible, EC 2.5.1.55
   D-Arabinose 5-phosphate + Water + Phosphoenolpyruvate <-> 3-Deoxy-D-manno-octulosonate 8-phosphate + hydrogenphosphate  (cytosol)
   Genes: D809_RS0124175

2. 3-deoxy-manno-octulosonate-8-phosphatase, EC 3.1.3.45
   Water + 3-Deoxy-D-manno-octulosonate 8-phosphate -> 3-Deoxy-D-manno-2-octulosonate + hydrogenphosphate  (cytosol)
   Genes: D809_RS0115240

3. 3-deoxy-manno-octulosonate cytidylyltransferase, EC 2.7.7.38
   CTP + 3-Deoxy-D-manno-2-octulosonate -> CMP-3-deoxy-D-manno-octulosonate + Diphosphate  (cytosol)
   Genes: D809_RS0106425

4. 3-deoxy-D-manno-octulosonic acid transferase, EC 2.4.99.13
   CMP-3-deoxy-D-manno-octulosonate + KDO-lipid IV(A) <-> CMP + proton + KDO(2)-lipid IV(A)  (cytosol)

5. Endotoxin Synthesis (lauroyl transferase), EC 2.3.1.-
   Dodecanoyl-ACP (n-C12:0ACP) + KDO(2)-lipid IV(A) -> acyl carrier protein + KDO(2)-lipid IV(A) with laurate  (cytosol)
   Genes: D809_RS0111800 or D809_RS0122505 or D809_RS0114220 or D809_RS0109870

6. Endotoxin Synthesis (myristoyl transferase), EC 2.3.1.-
   KDO(2)-lipid IV(A) with laurate + Myristoyl-ACP (n-C14:0ACP) -> acyl carrier protein + KDO(2)-lipid (A)  (cytosol)

7. heptosyltransferase I (LPS core synthesis), EC 2.4.1.-
   ADP-L-glycero-D-manno-heptose + KDO(2)-lipid (A) -> ADP + proton + heptosyl-kdo2-lipidA  (cytosol)
   Genes: D809_RS0119410

8. heptosyltransferase II (LPS core synthesis), EC 2.4.1.-
   ADP-L-glycero-D-manno-heptose + heptosyl-kdo2-lipidA -> ADP + proton + heptosyl-heptosyl-kdo2-lipidA  (cytosol)
   Genes: D809_RS0119405

9. LPS heptose kinase I (LPS core synthesis), EC 2.7.1.166
   ATP + heptosyl-heptosyl-kdo2-lipidA -> ADP + proton + phospho-heptosyl-heptosyl-kdo2-lipidA  (cytosol)
   Genes: D809_RS0119440

10. heptosyltransferase III (LPS core synthesis), EC 2.4.1.-
   ADP-L-glycero-D-manno-heptose + phospho-heptosyl-heptosyl-kdo2-lipidA -> ADP + proton + heptosyl-phospho-heptosyl-heptosyl-kdo2-lipidA  (cytosol)
   Genes: D809_RS0119450

11. LPS heptose kinase II (LPS core synthesis), EC 2.7.1.167
   ATP + heptosyl-phospho-heptosyl-heptosyl-kdo2-lipidA -> ADP + proton + phospho-heptosyl-phospho-heptosyl-heptosyl-kdo2-lipidA  (cytosol)
   Genes: D809_RS0119430

12. 3-deoxy-D-manno-octulosonic acid transferase III (LPS core biosynthesis), EC 2.4.99.12
   CMP-3-deoxy-D-manno-octulosonate + phospho-heptosyl-phospho-heptosyl-heptosyl-kdo2-lipidA -> CMP + proton + kdo-phospho-heptosyl-phospho-heptosyl-heptosyl-kdo2-lipidA  (cytosol)

13. rhamnosyltransferase I (LPS core biosynthesis), EC 2.4.1.-
   dTDP-L-rhamnose + kdo-phospho-heptosyl-phospho-heptosyl-heptosyl-kdo2-lipidA -> dTDP + proton + inner core oligosaccharide lipid A (E coli)  (cytosol)

14. glucosyltransferase I (LPS core synthesis), EC 2.4.1.-
   inner core oligosaccharide lipid A (E coli) + UDPglucose -> glucosyl-inner core oligosaccharide lipid A + proton + UDP  (cytosol)
   Genes: D809_RS0119445

15. galactosyltransferase I (LPS core synthesis), EC 2.4.1.-
   glucosyl-inner core oligosaccharide lipid A + UDPglucose -> galactosyl-glucosyl-inner core oligosaccharide lipid A + proton + UDP  (cytosol)

16. glucosyltransferase II (LPS core synthesis), EC 2.4.1.-
   galactosyl-glucosyl-inner core oligosaccharide lipid A + UDPglucose -> glucosyl-galactosyl-glucosyl-inner core oligosaccharide lipid A + proton + UDP  (cytosol)
   Genes: D809_RS0119435

17. glucosyltransferase III (LPS core synthesis), EC 2.4.1.-
   glucosyl-galactosyl-glucosyl-inner core oligosaccharide lipid A + UDPglucose -> glucosyl-glucosyl-galactosyl-glucosyl-inner core oligosaccharide lipid A + proton + UDP  (cytosol)

18. heptosyltransferase IV (LPS core synthesis), EC 2.4.1.56
   ADP-L-glycero-D-manno-heptose + glucosyl-glucosyl-galactosyl-glucosyl-inner core oligosaccharide lipid A -> ADP + core oligosaccharide lipid A + proton  (cytosol)
   Genes: D809_RS0119420

19. 3-deoxy-D-manno-octulosonic acid transferase, EC 2.4.99.12
   CMP-3-deoxy-D-manno-octulosonate + 2,3,23-Tetrakis(beta-hydroxymyristoyl)-D-glucosaminyl-1,6-beta-D-glucosamine 1,4-bisphosphate -> CMP + proton + KDO-lipid IV(A)  (cytosol)

20. sedoheptulose 7-phosphate isomerase (reversible), EC 5.3.1.-
   Sedoheptulose 7-phosphate <-> D-Glycero-D-manno-heptose 7-phosphate  (cytosol)

21. D-glycero-D-manno-heptose 7-phosphate kinase, EC 2.7.1.167, 2.7.7.70
   ATP + D-Glycero-D-manno-heptose 7-phosphate -> ADP + D-Glycero-D-manno-heptose 1,7-bisphosphate + proton  (cytosol)

22. D-glycero-D-manno-heptose 1,7-bisphosphate phosphatase, EC 3.1.3.82, 3.1.3.83
   D-Glycero-D-manno-heptose 1,7-bisphosphate + Water -> D-Glycero-D-manno-heptose 1-phosphate + hydrogenphosphate  (cytosol)
   Genes: D809_RS0101720

23. D-glycero-D-manno-hepose 1-phosphate adenyltransferase, EC 2.7.1.167, 2.7.7.70
   ATP + D-Glycero-D-manno-heptose 1-phosphate + proton -> ADP-D-glycero-D-manno-heptose + Diphosphate  (cytosol)

24. ADP-D-glycero-D-manno-heptose epimerase, EC 5.1.3.20
   ADP-D-glycero-D-manno-heptose -> ADP-L-glycero-D-manno-heptose  (cytosol)
   Genes: D809_RS0119400

25. dTDP-4-dehydrorhamnose reductase, reversible, EC 1.1.1.133
   dTDP-4-dehydro-6-deoxy-L-mannose(2-) + proton + Nicotinamide adenine dinucleotide phosphate - reduced <-> dTDP-L-rhamnose + Nicotinamide adenine dinucleotide phosphate  (cytosol)

26. UDP-3-O-acetylglucosamine deacetylase, EC 3.5.1.108
   Water + UDP-3-O-(3-hydroxytetradecanoyl)-N-acetylglucosamine -> Acetate + UDP-3-O-(3-hydroxytetradecanoyl)-D-glucosamine  (cytosol)
   Genes: D809_RS0101200

27. UDP-3-O-(3-hydroxymyristoyl)glucosamine acyltransferase, EC 2.3.1.191
   (R)-3-Hydroxytetradecanoyl-[acyl-carrier protein] + UDP-3-O-(3-hydroxytetradecanoyl)-D-glucosamine -> acyl carrier protein + proton + UDP-2,3-bis(3-hydroxytetradecanoyl)glucosamine  (cytosol)
   Genes: D809_RS0101610

28. Lipid A disaccaride synthase, EC 2.4.1.182
   2,3-Bis(3-hydroxytetradecanoyl)-beta-D-glucosaminyl 1-phosphate + UDP-2,3-bis(3-hydroxytetradecanoyl)glucosamine -> proton + Lipid A Disaccharide + UDP  (cytosol)
   Genes: D809_RS0101625

29. Tetraacyldisaccharide 4kinase, EC 2.7.1.130
   ATP + Lipid A Disaccharide -> ADP + proton + 2,3,23-Tetrakis(beta-hydroxymyristoyl)-D-glucosaminyl-1,6-beta-D-glucosamine 1,4-bisphosphate  (cytosol)
   Genes: D809_RS0106440

30. UDP-sugar hydrolase, EC 3.6.1.45
   Water + UDP-2,3-bis(3-hydroxytetradecanoyl)glucosamine -> 2 proton + 2,3-Bis(3-hydroxytetradecanoyl)-beta-D-glucosaminyl 1-phosphate + UMP  (cytosol)
   Genes: D809_RS0121365